Path2Models BMID000000140643: Ubiquinone and other terpenoid-quinone biosynthesis
Organism: Terriglobus saanensis (strain ATCC BAA-1853 / DSM 23119 / SP1PR4)
14 reactions and 12 genes.
The model assigns no subsystems; reactions are grouped by the KEGG pathway of their KEGG reaction, so a group may be only a fragment of its pathway. Arrows are two-way because the pipeline did not curate directions.

1. (1R,6R)-6-hydroxy-2-succinylcyclohexa-2,4-diene-1-carboxylate hydrolyase (2-succinylbenzoate-forming) (MNXR4945_i), EC 4.2.1.113
   2-succinatobenzoate + H2O ⇌ (1R,6R)-2-(3-carboxylatopropanoyl)-6-hydroxycyclohexa-2,4-diene-1-carboxylate  (intracellular)
   Genes: AciPR4_1412

2. 4-hydroxy-3-polyprenylbenzoate carboxy-lyase (MNXR59754_i), EC 4.1.1.-
   H(+) + 4-Hydroxy-3-polyprenylbenzoate ⇌ CO(2) + 2-Polyprenylphenol  (intracellular)
   Genes: AciPR4_0972 or AciPR4_1779

3. 3-octaprenyl-4-hydroxybenzoate carboxy-lyase (MNXR3978_i), EC 4.1.1.-
   H(+) + 4-hydroxy-3-octaprenylbenzoate ⇌ CO(2) + 2-octaprenylphenol  (intracellular)
   Genes: AciPR4_0972 or AciPR4_1779 or MetaCyc_GHYY_982_MONOMER or MetaCyc_GHYY_1798_MONOMER

4. R04987 (MNXR15867_i), EC 1.14.13.-
   3-(all-trans-octaprenyl)benzene-1,2-diol + H2O + NADP(+) ⇌ H(+) + 2-octaprenylphenol + dioxygen + NADPH  (intracellular)

5. R06859 (MNXR60302_i), EC 2.1.1.163
   H(+) + Phylloquinone + S-adenosyl-L-homocysteine ⇌ S-adenosyl-L-methionine + demethylphylloquinone  (intracellular)
   Genes: AciPR4_0606

6. S-adenosyl-L-methione:demethylmenaquinone methyltransferase (MNXR59755_i), EC 2.1.1.163
   H(+) + S-adenosyl-L-homocysteine + Menaquinone ⇌ S-adenosyl-L-methionine + 2-Demethylmenaquinone  (intracellular)
   Genes: AciPR4_0606

7. R08774 (MNXR60917_i), EC 2.1.1.201
   S-adenosyl-L-homocysteine + 2-Polyprenyl-3-methyl-6-methoxy-1,4-benzoquinone ⇌ S-adenosyl-L-methionine + 2-Polyprenyl-6-methoxy-1,4-benzoquinone  (intracellular)
   Genes: AciPR4_0606

8. methyltransferase (MNXR56039_i), EC 2.1.1.163, 2.1.1.201
   H(+) + S-adenosyl-L-homocysteine + 2-Octaprenyl-3-methyl-6-methoxy-1,4-benzoquinone ⇌ S-adenosyl-L-methionine + 6-methoxy-2-octaprenyl-1,4-benzoquinone  (intracellular)
   Genes: AciPR4_0606

9. S-adenosyl-L-methionine:3-(all-trans-octaprenyl)benzene-1,2-diol 2-O-methyltransferase (MNXR3953_i), EC 2.1.1.222, 2.1.1.64
   H(+) + 2-methoxy-6-(all-trans-octaprenyl)phenol + S-adenosyl-L-homocysteine ⇌ S-adenosyl-L-methionine + 3-(all-trans-octaprenyl)benzene-1,2-diol  (intracellular)
   Genes: MetaCyc_GHYY_1950_MONOMER

10. L-tyrosine:2-oxoglutarate aminotransferase (MNXR32524_i), EC 2.6.1.1, 2.6.1.5, 2.6.1.57, 2.6.1.9
   2-oxoglutarate + L-tyrosine zwitterion ⇌ 3-(4-hydroxyphenyl)pyruvate + L-glutamate  (intracellular)
   Genes: AciPR4_0700 or AciPR4_0470 or AciPR4_3064

11. Polyisopentenylpyrolinate:4-hydroxybenzoate nonaprenyltransferase (MNXR59756_i), EC 2.5.1.-, 2.5.1.39
   H(+) + diphosphate(3-) + 4-Hydroxy-3-polyprenylbenzoate ⇌ 4-hydroxybenzoate + all-trans-Polyprenyl diphosphate  (intracellular)
   Genes: AciPR4_1167

12. all-trans-octaprenyl-diphosphate:4-hydroxybenzoate 3-octaprenyltransferase (MNXR55621_i), EC 2.5.1.-, 2.5.1.39
   4-hydroxybenzoate + all-trans-Octaprenyl diphosphate ⇌ diphosphate(3-) + 4-hydroxy-3-octaprenylbenzoate  (intracellular)
   Genes: AciPR4_1167 or MetaCyc_GHYY_365_MONOMER

13. solanesyl-diphosphate:4-hydroxybenzoate nonaprenyltransferase (MNXR58354_i), EC 2.5.1.39
   H(+) + diphosphate(3-) + nonaprenyl-4-hydroxybenzoate ⇌ 4-hydroxybenzoate + Solanesyl diphosphate  (intracellular)

14. R05616 (MNXR59898_i), EC 2.5.1.-, 2.5.1.39
   all-trans-Hexaprenyl diphosphate + 4-hydroxybenzoate ⇌ diphosphate(3-) + 3-hexaprenyl-4-hydroxybenzoate  (intracellular)